De Novo Triacylglycerol Biosynthesis TG(22:0/a-21:0/i-13:0) (SMP0109964, PW111007)

Organism: Bos taurus
Category: Metabolite Pathway / Metabolic
Propagated by homology from SMP0036439

Description
A triglyceride (TG, triacylglycerol, TAG, or triacylglyceride) is an ester derived from glycerol and three fatty acids. Triglycerides are the main constituents of body fat in humans and other animals, as well as vegetable fat. They are also present in the blood to enable the bidirectional transference of adipose fat and blood glucose from the liver, and are a major component of human skin oils (Wikipedia). De novo biosynthesis of triglycerides is also known as the phosphatidic acid pathway, and it is mainly associated with the liver and adipose tissue. All membrane-localized enzymes are coloured dark green in the image. First, dihydroxyacetone phosphate (or glycerone phosphate) from glycolysis is used by the cytosolic enzyme glycerol-3-phosphate dehydrogenase [NAD(+)] to synthesize sn-glycerol 3-phosphate. Second, the mitochondrial outer membrane enzyme glycerol-3-phosphate acyltransferase esterifies an acyl-group to the sn-1 position of sn-glycerol 3-phosphate to form 1-acyl-sn-glycerol 3-phosphate (lysophosphatidic acid or LPA). The next three steps are localized to the endoplasmic reticulum membrane. The enzyme 1-acyl-sn-glycerol-3-phosphate acyltransferase converts LPA into phosphatidic acid (1,2-diacyl-sn-glycerol 3-phosphate) by esterifying an acyl-group to the sn-2 position of the glycerol backbone. Next, magnesium-dependent phosphatidate phosphatase catalyzes the conversion of phosphatidic acid into diacylglycerol. Last, the enzyme diacylglycerol O-acyltransferase synthesizes triacylglycerol from diacylglycerol and a fatty acyl-CoA.

Proteins
Glycerol-3-phosphate dehydrogenase [NAD(+)], cytoplasmic (GPD1, Q5EA88); Dihydroxyacetone phosphate acyltransferase (GNPAT, A4IF87); Lipin 1 (LPIN1, E1BPE8); Diacylglycerol O-acyltransferase 1 (DGAT1, Q8MK44); 1-acyl-sn-glycerol-3-phosphate acyltransferase alpha (AGPAT1, Q95JH2)

Metabolites
Anteisoheneicosanoyl-CoA; Coenzyme A; DG(22:0/a-21:0/0:0); Dihydroxyacetone phosphate; Docosanoyl-CoA; Glycerol 3-phosphate; Hydrogen Ion; Isotridecanoyl-CoA; LPA(22:0/0:0); NAD; NADH; PA(22:0/a-21:0); Phosphate; TG(22:0/a-21:0/i-13:0); Water

Reactions
1. NADH + Dihydroxyacetone phosphate + Hydrogen Ion => NAD + Glycerol 3-phosphate; catalyst: Glycerol-3-phosphate dehydrogenase [NAD(+)], cytoplasmic (GPD1)
2. Docosanoyl-CoA + Glycerol 3-phosphate => Coenzyme A + LPA(22:0/0:0); catalyst: Dihydroxyacetone phosphate acyltransferase (GNPAT)
3. Transport: LPA(22:0/0:0) [Mitochondrial Outer Membrane] => LPA(22:0/0:0) [Endoplasmic Reticulum Membrane]
4. Anteisoheneicosanoyl-CoA + LPA(22:0/0:0) => Coenzyme A + PA(22:0/a-21:0); catalyst: 1-acyl-sn-glycerol-3-phosphate acyltransferase alpha (AGPAT1)
5. Water + PA(22:0/a-21:0) => DG(22:0/a-21:0/0:0) + Phosphate; catalyst: Lipin 1 (LPIN1)
6. DG(22:0/a-21:0/0:0) + Isotridecanoyl-CoA => Coenzyme A + TG(22:0/a-21:0/i-13:0); catalyst: Diacylglycerol O-acyltransferase 1 (DGAT1)

Linked pathways
Glycolysis via Dihydroxyacetone phosphate

References
PMID 8944226, PMID 16305752, PMID 11860120, PMID 19393038, PMID 11827942, PMID 12077321